Formation of saturated cytosolic fatty acids (Odd numbers) in an organism or community that the file does not name
Subsystem of A. niger genome-scale model (opencobra/cobratoolbox), a genome-scale metabolic model of an organism or community that the file does not name. It holds 41 reactions.

reaction | equation | compartment | EC | gene rule | PMID
648: [ACP]acetyltransferase | Acyl-carrier protein + Propionyl-CoA ⇌ CoA + Propionyl-[acp] | cytoplasm | 2.3.1.38 | - | -
649: 3-oxoacyl-[acyl-carrier-protein] synthase | Malonyl-[acp] + Propionyl-[acp] → Acyl-carrier protein + 3-oxopentanoyl-[acp] + CO2 | cytoplasm | 2.3.1.41 | - | -
650: 3-oxoacyl-[acyl-carrier-protein] reductase | 3-oxopentanoyl-[acp] + NADPH ⇌ 3-hydroxypentanoyl-[acp] + NADP(+) | cytoplasm | 1.1.1.100 | - | -
651: Fatty-acid synthase | 3-hydroxypentanoyl-[acp] ⇌ Pent-2-enoyl-[acp] + H2O | cytoplasm | 2.3.1.85 | - | -
652: Enoyl-ACP reductase | Pent-2-enoyl-[acp] + NADPH ⇌ Pentanoyl-[acp] + NADP(+) | cytoplasm | 1.3.1.9 | - | -
654: 3-oxoacyl-[acyl-carrier-protein] synthase | Pentanoyl-[acp] + Malonyl-[acp] → Acyl-carrier protein + 3-oxoheptanoyl-[acp] + CO2 | cytoplasm | 2.3.1.41 | - | -
655: 3-oxoacyl-[acyl-carrier-protein] reductase | 3-oxoheptanoyl-[acp] + NADPH ⇌ 3-hydroxyheptanoyl-[acp] + NADP(+) | cytoplasm | 1.1.1.100 | - | -
656: Fatty-acid synthase | 3-hydroxyheptanoyl-[acp] ⇌ Hept-2-enoyl-[acp] + H2O | cytoplasm | 2.3.1.85 | - | -
657: Enoyl-ACP reductase | Hept-2-enoyl-[acp] + NADPH ⇌ Heptanoyl-[acp] + NADP(+) | cytoplasm | 1.3.1.9 | - | -
659: 3-oxoacyl-[acyl-carrier-protein] synthase | Heptanoyl-[acp] + Malonyl-[acp] → Acyl-carrier protein + 3-oxononanoyl-[acp] + CO2 | cytoplasm | 2.3.1.41 | - | -
660: 3-oxoacyl-[acyl-carrier-protein] reductase | 3-oxononanoyl-[acp] + NADPH ⇌ 3-hydroxynonanoyl-[acp] + NADP(+) | cytoplasm | 1.1.1.100 | - | -
661: Fatty-acid synthase | 3-hydroxynonanoyl-[acp] ⇌ Non-2-enoyl-[acp] + H2O | cytoplasm | 2.3.1.85 | - | -
662: Enoyl-ACP reductase | Non-2-enoyl-[acp] + NADPH ⇌ Nonanoyl-[acp] + NADP(+) | cytoplasm | 1.3.1.9 | - | -
664: 3-oxoacyl-[acyl-carrier-protein] synthase | Nonanoyl-[acp] + Malonyl-[acp] → Acyl-carrier protein + 3-oxoundecanoyl-[acp] + CO2 | cytoplasm | 2.3.1.41 | - | -
665: 3-oxoacyl-[acyl-carrier-protein] reductase | 3-oxoundecanoyl-[acp] + NADPH ⇌ 3-hydroxyundecanoyl-[acp] + NADP(+) | cytoplasm | 1.1.1.100 | - | -
666: Fatty-acid synthase | 3-hydroxyundecanoyl-[acp] ⇌ Undec-2-enoyl-[acp] + H2O | cytoplasm | 2.3.1.85 | - | -
667: Enoyl-ACP reductase | Undec-2-enoyl-[acp] + NADPH ⇌ Undecanoyl-[acp] + NADP(+) | cytoplasm | 1.3.1.9 | - | -
669: 3-oxoacyl-[acyl-carrier-protein] synthase | Undecanoyl-[acp] + Malonyl-[acp] → Acyl-carrier protein + 3-oxotridecanoyl-[acp] + CO2 | cytoplasm | 2.3.1.41 | - | -
670: 3-oxoacyl-[acyl-carrier-protein] reductase | 3-oxotridecanoyl-[acp] + NADPH ⇌ 3-hydroxytridecanoyl-[acp] + NADP(+) | cytoplasm | 1.1.1.100 | - | -
671: Fatty-acid synthase | 3-hydroxytridecanoyl-[acp] ⇌ Tridec-2-enoyl-[acp] + H2O | cytoplasm | 2.3.1.85 | - | -
672: Enoyl-ACP reductase | Tridec-2-enoyl-[acp] + NADPH ⇌ Tridecanoyl-[acp] + NADP(+) | cytoplasm | 1.3.1.9 | - | -
674: 3-oxoacyl-[acyl-carrier-protein] synthase | Tridecanoyl-[acp] + Malonyl-[acp] → Acyl-carrier protein + 3-oxopentadecanoyl-[acp] + CO2 | cytoplasm | 2.3.1.41 | - | -
675: 3-oxoacyl-[acyl-carrier-protein] reductase | 3-oxopentadecanoyl-[acp] + NADPH ⇌ 3-hydroxypentadecanoyl-[acp] + NADP(+) | cytoplasm | 1.1.1.100 | - | -
676: Fatty-acid synthase | 3-hydroxypentadecanoyl-[acp] ⇌ Pentadec-2-enoyl-[acp] + H2O | cytoplasm | 2.3.1.85 | - | -
677: Enoyl-ACP reductase | Pentadec-2-enoyl-[acp] + NADPH ⇌ Pentadecanoyl-[acp] + NADP(+) | cytoplasm | 1.3.1.9 | - | -
679: 3-oxoacyl-[acyl-carrier-protein] synthase | Pentadecanoyl-[acp] + Malonyl-[acp] → Acyl-carrier protein + 3-oxoheptadecanoyl-[acp] + CO2 | cytoplasm | 2.3.1.41 | - | -
680: 3-oxoacyl-[acyl-carrier-protein] reductase | 3-oxoheptadecanoyl-[acp] + NADPH ⇌ 3-hydroxyheptadecanoyl-[acp] + NADP(+) | cytoplasm | 1.1.1.100 | - | -
681: Fatty-acid synthase | 3-hydroxyheptadecanoyl-[acp] ⇌ Heptadec-2-enoyl-[acp] + H2O | cytoplasm | 2.3.1.85 | - | -
682: Enoyl-ACP reductase | Heptadec-2-enoyl-[acp] + NADPH ⇌ Heptadecanoyl-[acp] + NADP(+) | cytoplasm | 1.3.1.9 | - | -
684: 3-oxoacyl-[acyl-carrier-protein] synthase | Heptadecanoyl-[acp] + Malonyl-[acp] → Acyl-carrier protein + 3-oxononadecanoyl-[acp] + CO2 | cytoplasm | 2.3.1.41 | - | -
685: 3-oxoacyl-[acyl-carrier-protein] reductase | 3-oxononadecanoyl-[acp] + NADPH ⇌ 3-hydroxynonadecanoyl-[acp] + NADP(+) | cytoplasm | 1.1.1.100 | - | -
686: Fatty-acid synthase | 3-hydroxynonadecanoyl-[acp] ⇌ Nonadec-2-enoyl-[acp] + H2O | cytoplasm | 2.3.1.85 | - | -
687: Enoyl-ACP reductase | Nonadec-2-enoyl-[acp] + NADPH ⇌ Nonadecanoyl-[acp] + NADP(+) | cytoplasm | 1.3.1.9 | - | -
688: Fatty-acid synthase | Heptadecanoyl-[acp] + Malonyl-[acp] + 2 NADPH → Acyl-carrier protein + Nonadecanoyl-[acp] + CO2 + H2O + 2 NADP(+) | cytoplasm | 2.3.1.85 | - | -
683: Fatty-acid synthase | Pentadecanoyl-[acp] + Malonyl-[acp] + 2 NADPH → Acyl-carrier protein + Heptadecanoyl-[acp] + CO2 + H2O + 2 NADP(+) | cytoplasm | 2.3.1.85 | - | -
678: Fatty-acid synthase | Tridecanoyl-[acp] + Malonyl-[acp] + 2 NADPH → Acyl-carrier protein + Pentadecanoyl-[acp] + CO2 + H2O + 2 NADP(+) | cytoplasm | 2.3.1.85 | - | -
673: Fatty-acid synthase | Undecanoyl-[acp] + Malonyl-[acp] + 2 NADPH → Acyl-carrier protein + Tridecanoyl-[acp] + CO2 + H2O + 2 NADP(+) | cytoplasm | 2.3.1.85 | - | -
668: Fatty-acid synthase | Nonanoyl-[acp] + Malonyl-[acp] + 2 NADPH → Acyl-carrier protein + Undecanoyl-[acp] + CO2 + H2O + 2 NADP(+) | cytoplasm | 2.3.1.85 | - | -
663: Fatty-acid synthase | Heptanoyl-[acp] + Malonyl-[acp] + 2 NADPH → Acyl-carrier protein + Nonanoyl-[acp] + CO2 + H2O + 2 NADP(+) | cytoplasm | 2.3.1.85 | - | -
658: Fatty-acid synthase | Pentanoyl-[acp] + Malonyl-[acp] + 2 NADPH → Acyl-carrier protein + Heptanoyl-[acp] + CO2 + H2O + 2 NADP(+) | cytoplasm | 2.3.1.85 | - | -
653: Fatty-acid synthase | Malonyl-[acp] + 2 NADPH + Propionyl-[acp] → Acyl-carrier protein + Pentanoyl-[acp] + CO2 + H2O + 2 NADP(+) | cytoplasm | 2.3.1.85 | - | -